One subsystem of Nostoc-punctiforme (paromita98/RECONSTRUCTION-OF-GENOME-SCALE-METABOLIC-MODEL), a genome-scale metabolic model of Nostoc punctiforme: 44 reactions and 2 genes.

- CoA + 3-Oxoadipyl-CoA -> Acetyl-CoA + Succinyl-CoA in the cytosol. Succinyl-CoA:acetyl-CoA C-acyltransferase (EC 2.3.1.16), no gene assigned. KEGG R00829; MetaNetX MNXR94967.
- Acetyl-CoA + Propionyl-CoA <-> CoA + 2-Methylacetoacetyl-CoA in the cytosol. acetyl-CoA:propanoyl-CoA 2-C-acetyltransferase (EC 2.3.1.16), no gene assigned. KEGG R00927; MetaNetX MNXR95195.
- Acetyl-CoA + Butyryl-CoA <-> CoA + 3-Oxohexanoyl-CoA in the cytosol. butanoyl-CoA:acetyl-CoA C-butanoyltransferase (EC 2.3.1.16), no gene assigned. KEGG R01177; MetaNetX MNXR95196.
- NAD + (S)-Hydroxyhexanoyl-CoA <-> H+ + NADH + 3-Oxohexanoyl-CoA in the cytosol. (S)-Hydroxyhexanoyl-CoA:NAD+ oxidoreductase (EC 1.1.1.35), encoded by NC_010628_1_4313348_4312551. KEGG R04748; MetaNetX MNXR100543.
- Acetyl-CoA + Octanoyl-CoA <-> CoA + 3-Oxodecanoyl-CoA in the cytosol. Octanoyl-CoA:acetyl-CoA C-acyltransferase (EC 2.3.1.16), no gene assigned. KEGG R03778; MetaNetX MNXR95198.
- NAD + (S)-Hydroxydecanoyl-CoA <-> H+ + NADH + 3-Oxodecanoyl-CoA in the cytosol. (S)-Hydroxydecanoyl-CoA:NAD+ oxidoreductase (EC 1.1.1.35), encoded by NC_010628_1_4313348_4312551. KEGG R04743; MetaNetX MNXR100545.
- Acetyl-CoA + Myristoyl-CoA <-> CoA + 3-Oxopalmitoyl-CoA in the cytosol. myristoyl-CoA:acetylCoA C-myristoyltransferase (EC 2.3.1.16), no gene assigned. KEGG R03991; MetaNetX MNXR95203.
- NAD + (S)-3-Hydroxyhexadecanoyl-CoA <-> H+ + NADH + 3-Oxopalmitoyl-CoA in the cytosol. (S)-3-Hydroxyhexadecanoyl-CoA:NAD+ oxidoreductase (EC 1.1.1.35), encoded by NC_010628_1_4313348_4312551. KEGG R04737; MetaNetX MNXR100548.
- Acetyl-CoA + Decanoyl-CoA <-> CoA + 3-Oxododecanoyl-CoA in the cytosol. Decanoyl-CoA:acetyl-CoA C-acyltransferase (EC 2.3.1.16), no gene assigned. KEGG R04742; MetaNetX MNXR95200.
- NAD + (S)-3-Hydroxydodecanoyl-CoA <-> H+ + NADH + 3-Oxododecanoyl-CoA in the cytosol. (S)-3-Hydroxydodecanoyl-CoA:NAD+ oxidoreductase (EC 1.1.1.35), encoded by NC_010628_1_4313348_4312551. KEGG R04741; MetaNetX MNXR100546.
- Acetyl-CoA + Hexanoyl-CoA <-> CoA + 3-Oxooctanoyl-CoA in the cytosol. Hexanoyl-CoA:acetyl-CoA C-acyltransferase (EC 2.3.1.16), no gene assigned. KEGG R04747; MetaNetX MNXR109092.
- NAD + (S)-Hydroxyoctanoyl-CoA <-> H+ + NADH + 3-Oxooctanoyl-CoA in the cytosol. (S)-Hydroxyoctanoyl-CoA:NAD+ oxidoreductase (EC 1.1.1.35), encoded by NC_010628_1_4313348_4312551. KEGG R04745; MetaNetX MNXR100544.
- CoA + Benzoyl acetyl-CoA <-> H+ + Acetyl-CoA + Benzoyl-CoA in the cytosol. rxn03796 (EC 2.3.1.16), no gene assigned. KEGG R05506; MetaNetX MNXR109642.
- Acetyl-CoA + Acyl-CoA <-> CoA + 3-Oxoacyl-CoA in the cytosol. Acyl-CoA:acetyl-CoA C-acyltransferase (EC 2.3.1.16), no gene assigned. KEGG R00391; MetaNetX MNXR100928.
- NAD + (S)-3-Hydroxyacyl-CoA <-> H+ + NADH + 3-Oxoacyl-CoA in the cytosol. (3S)-3-Hydroxyacyl-CoA:NAD+ oxidoreductase (EC 1.1.1.35), encoded by NC_010628_1_4313348_4312551. KEGG R01778; MetaNetX MNXR100551.
- Acetyl-CoA + Lauroyl-CoA <-> CoA + 3-Oxotetradecanoyl-CoA in the cytosol. Lauroyl-CoA:acetyl-CoA C-acyltransferase (EC 2.3.1.16), no gene assigned. KEGG R03858; MetaNetX MNXR95201.
- H+ + NADH + 3-Oxotetradecanoyl-CoA -> NAD + (S)-3-Hydroxytetradecanoyl-CoA in the cytosol. (S)-3-Hydroxytetradecanoyl-CoA:NAD+ oxidoreductase (EC 1.1.1.35), encoded by NC_010628_1_4313348_4312551. KEGG R04739; MetaNetX MNXR100547.
- Acetyl-CoA + OPC6-CoA <-> CoA + 3-Oxo-OPC8-CoA in the cytosol. rxn07681 (EC 2.3.1.16), no gene assigned. KEGG R07891; MetaNetX MNXR111474.
- NAD + 3-Hydroxy-OPC8-CoA <-> H+ + NADH + 3-Oxo-OPC8-CoA in the cytosol. rxn07680 (EC 1.1.1.35), encoded by NC_010628_1_4313348_4312551. KEGG R07890; MetaNetX MNXR111473.
- Acetyl-CoA + OPC4-CoA <-> CoA + 3-Oxo-OPC6-CoA in the cytosol. rxn07685 (EC 2.3.1.16), no gene assigned. KEGG R07895; MetaNetX MNXR111478.
- NAD + 3-Hydroxy-OPC6-CoA <-> H+ + NADH + 3-Oxo-OPC6-CoA in the cytosol. rxn07684 (EC 1.1.1.35), encoded by NC_010628_1_4313348_4312551. KEGG R07894; MetaNetX MNXR111477.
- Acetyl-CoA + (+)-7-Isojasmonic acid CoA <-> CoA + 3-Oxo-OPC4-CoA in the cytosol. rxn07689 (EC 2.3.1.16), no gene assigned. KEGG R07899; MetaNetX MNXR111482.
- NAD + 3-Hydroxy-OPC4-CoA <-> H+ + NADH + 3-Oxo-OPC4-CoA in the cytosol. rxn07688 (EC 1.1.1.35), encoded by NC_010628_1_4313348_4312551. KEGG R07898; MetaNetX MNXR111481.
- Acetyl-CoA + (4Z,7Z,10Z,13Z,16Z,19Z)-Docosahexaenoyl-CoA <-> CoA + (6Z,9Z,12Z,15Z,18Z,21Z)-3-Oxotetracosahexa-6,9,12,15,18,21-enoyl-CoA in the cytosol. rxn07727 (EC 2.3.1.16), no gene assigned. KEGG R07937; MetaNetX MNXR111520.
- Acetyl-CoA + (4Z,7Z,10Z,13Z,16Z)-Docosapentaenoyl-CoA <-> CoA + (6Z,9Z,12Z,15Z,18Z)-3-Oxotetracosapenta-6,9,12,15,18-enoyl-CoA in the cytosol. rxn07743 (EC 2.3.1.16), no gene assigned. KEGG R07953; MetaNetX MNXR111536.
- CoA + 7-Methyl-3-oxo-6-octenoyl-CoA <-> Acetyl-CoA + 5-Methylhex-4-enoyl-CoA in the cytosol. 7-methyl-3-oxo-6-octenoyl-CoA:acetyl-CoA C-acyltransferase (EC 2.3.1.16), no gene assigned. KEGG R08091; MetaNetX MNXR111670.
- CoA + 5-Methyl-3-oxo-4-hexenoyl-CoA <-> H+ + Acetyl-CoA + Dimethylacryloyl-CoA in the cytosol. 3-methylcrotonyl-CoA:acetyl-CoA C-acyltransferase (EC 2.3.1.16), no gene assigned. KEGG R08095; MetaNetX MNXR111674.
- ATP + CoA + 4-Coumarate -> PPi + H+ + AMP + 4-Coumaroyl-CoA in the cytosol. 4-Coumarate:CoA ligase (AMP-forming) (EC 6.2.1.12), no gene assigned. KEGG R01616; MetaNetX MNXR94998.
- ATP + CoA + Caffeate -> PPi + H+ + AMP + Caffeoyl-CoA in the cytosol. Caffeate:CoA ligase (AMP-forming) (EC 6.2.1.12), no gene assigned. KEGG R01943; MetaNetX MNXR96446.
- NAD + (S)-3-Hydroxybutyryl-CoA <-> H+ + NADH + Acetoacetyl-CoA in the cytosol. (S)-3-Hydroxybutanoyl-CoA:NAD+ oxidoreductase (EC 1.1.1.35), encoded by NC_010628_1_4313348_4312551. KEGG R01975; MetaNetX MNXR100541.
- ATP + CoA + Ferulate -> PPi + H+ + AMP + Feruloyl-CoA in the cytosol. Ferulate:CoA ligase (AMP-forming) (EC 6.2.1.34), encoded by NC_010628_1_2510870_2509419. KEGG R02194; MetaNetX MNXR99582.
- ATP + CoA + Sinapate -> PPi + H+ + AMP + Sinapoyl-CoA in the cytosol. Sinapate:CoA ligase (AMP-forming) (EC 6.2.1.12), no gene assigned. KEGG R02221; MetaNetX MNXR107386.
- ATP + CoA + (E)-Cinnamate -> PPi + H+ + AMP + Cinnamoyl-CoA in the cytosol. trans-Cinnamate:CoA ligase (AMP-forming) (EC 6.2.1.12), no gene assigned. KEGG R02255; MetaNetX MNXR107411.
- NAD + 3alpha,7alpha,24-Trihydroxy-5beta-cholestanoyl-CoA <-> H+ + NADH + 3alpha,7alpha-Dihydroxy-5beta-24-oxocholestanoyl-CoA in the cytosol. 3alpha,7alpha,24-trihydroxy-5beta-cholestanoyl-CoA:NAD+ oxidoreductase (EC 1.1.1.35), encoded by NC_010628_1_4313348_4312551. KEGG R04810; MetaNetX MNXR109134.
- CoA + 3alpha,7alpha-Dihydroxy-5beta-24-oxocholestanoyl-CoA -> Propionyl-CoA + Chenodeoxyglycocholoyl-CoA in the cytosol. acetyl-CoA C-acyltransferase, putative / 3-ketoacyl-CoA thiolase, putative (EC 2.3.1.16), no gene assigned.
- NAD + 3alpha,7alpha,12alpha,24-Tetrahydroxy-5beta-cholestanoyl-CoA <-> H+ + NADH + 3alpha,7alpha,12alpha-Trihydroxy-5beta-24-oxocholestanoyl-CoA in the cytosol. 3alpha,7alpha,12alpha,24-tetrahydroxy-5beta-cholestanoyl-CoA:NAD+ oxidoreductase (EC 1.1.1.35), encoded by NC_010628_1_4313348_4312551. KEGG R04812; MetaNetX MNXR109136.
- NAD + (24R,25R)-3alpha,7alpha,12alpha,24-Tetrahydroxy-5beta-cholestan-26- oyl-CoA <-> H+ + NADH + 3alpha,7alpha,12alpha-Trihydroxy-5beta-24-oxocholestanoyl-CoA in the cytosol. 3alpha,7alpha,12alpha,24-tetrahydroxy-5beta-cholestanoyl-CoA:NAD+ oxidoreductase (EC 1.1.1.35), encoded by NC_010628_1_4313348_4312551.
- NAD + (Hydroxymethylphenyl)succinyl-CoA <-> H+ + NADH + Benzoylsuccinyl-CoA in the cytosol. (3S)-3-Hydroxyacyl-CoA:NAD+ oxidoreductase (EC 1.1.1.35), encoded by NC_010628_1_4313348_4312551. KEGG R05575; MetaNetX MNXR109693.
- ATP + CoA + 5-Hydroxyferulate -> PPi + AMP + 5-Hydroxyferuloyl-CoA in the cytosol. 4-coumarate:CoA ligase (AMP-forming) (EC 6.2.1.12), no gene assigned. KEGG R06583; MetaNetX MNXR110369.
- H+ + NADH + 3-Oxoadipyl-CoA -> NAD + (3S)-3-Hydroxyadipyl-CoA in the cytosol. (S)-3-hydroxyacyl-CoA:NAD+ oxidoreductase (EC 1.1.1.35), encoded by NC_010628_1_4313348_4312551. KEGG R06941; MetaNetX MNXR100555.
- NAD + 3-Hydroxy-5-methylhex-4-enoyl-CoA <-> H+ + NADH + 5-Methyl-3-oxo-4-hexenoyl-CoA in the cytosol. 3-hydroxy-5-methylhex-4-enoyl-CoA:NAD+ oxidoreductase (EC 1.1.1.35), encoded by NC_010628_1_4313348_4312551. KEGG R08094; MetaNetX MNXR111673.
- NAD + (S)-3-Hydroxyoctadecanoyl-CoA -> H+ + NADH + 3-Oxostearoyl-CoA in the cytosol. 3-hydroxyacyl-CoA dehydrogenase (3-oxooctadecanoyl-CoA) (EC 1.1.1.35), encoded by NC_010628_1_4313348_4312551.
- CoA + 3-Oxostearoyl-CoA -> H+ + Acetyl-CoA + Palmitoyl-CoA in the cytosol. 3-ketoacyl-CoA thiolase (EC 2.3.1.16), no gene assigned.
- NAD + (2R)-3-hydroxy-2-methylpropanoate <-> H+ + NADH + (2S)-2-methyl-3-oxopropanoate in the cytosol. 3-Hydroxy-2-methylpropanoate:NAD+ oxidoreductase (EC 1.1.1.35), encoded by NC_010628_1_4313348_4312551.

Subsystem: 4-hydroxybenzoate biosynthesis III (plants)